Folate Metabolism in an organism or community that the file does not name
Subsystem of SRR9275557.asm1 (Gibbons-Lab/2021_microbiome_course_data), a genome-scale metabolic model of an organism or community that the file does not name. It holds 13 reactions and 13 genes.
The model file names no subsystems; reactions are grouped by the subsystem or pathway that their identifiers have in BiGG, VMH, KEGG or MetaCyc, so a group may be only a fragment of its pathway.

reaction | equation | compartment | EC | gene rule | PMID
Folate reductase | Folate + NADPH + H+ -> 7,8-Dihydrofolate + NADP+ | cytosol | 1.5.1.3 | k141_17_104 | -
Formate-tetrahydrofolate ligase | ATP + Formate + 5,6,7,8-Tetrahydrofolate -> 10-Formyltetrahydrofolate + ADP + Phosphate | cytosol | 6.3.4.3 | k141_55_135 or k141_65_11 | -
Methenyltetrahydrofolate cyclohydrolase | H2O + 5,10-Methenyltetrahydrofolate <-> 10-Formyltetrahydrofolate + H+ | cytosol | 1.5.1.15, 3.5.4.9 | k141_55_135 or k141_65_11 | -
Glycolaldehyde dehydrogenase | Glycolaldehyde + H2O + NAD+ -> Glycolate + 2 H+ + NADH | cytosol | 1.2.1.21 | k141_55_7 | -
Glycine Cleavage System | Glycine + NAD+ + 5,6,7,8-Tetrahydrofolate -> CO2 + 5,10-Methylenetetrahydrofolate + NADH + Ammonium | cytosol | 1.4.4.2, 1.8.1.4, 2.1.2.10 | k141_55_53 or (k141_32_51 and k141_59_8) or (k141_55_53 and k141_59_8) | -
Methylenetetrahydrofolate dehydrogenase (NADP) | 5,10-Methylenetetrahydrofolate + NADP+ <-> 5,10-Methenyltetrahydrofolate + NADPH | cytosol | 1.5.1.5 | k141_55_135 or k141_65_11 | -
Methenyltetrahydrofolate cyclohydrolase | H2O + 5,10-Methenyltetrahydrofolate -> 10-Formyltetrahydrofolate + H+ | cytosol | 1.5.1.15, 3.5.4.9 | k141_55_135 | -
Tetrahydrofolate aminomethyltransferase | H2O + 5,10-Methenyltetrahydrofolate -> 5-Formyltetrahydrofolate + H+ | cytosol | 2.1.2.10 | k141_55_94 | -
5 formethyltetrahydrofolate cyclo ligase | 5-Formyltetrahydrofolate + ATP -> ADP + 5,10-Methenyltetrahydrofolate + Phosphate | cytosol | 6.3.3.2 | k141_32_120 | -
Methylenetetrahydrofolate dehydrogenase  NAD | 5,10-Methylenetetrahydrofolate + NAD+ -> 5,10-Methenyltetrahydrofolate + NADH | cytosol | 1.5.1.15 | k141_55_135 | -
5 10 methylenetetrahydrofolatereductase  NADPH | 2 H+ + 5,10-Methylenetetrahydrofolate + NADPH -> 5-Methyltetrahydrofolate + NADP+ | cytosol | 1.5.1.20 | k141_6_44 | -
2-amino-4-hydroxy-6-hydroxymethyldihydropteridine diphosphokinase | 2 Amino 4 hydroxy 6 hydroxymethyl 7 8 dihydropteridine + ATP -> 2 Amino 4 hydroxy 6 hydroxymethyl 7 8 dihydropteridine diphosphate + AMP + H+ | cytosol | - | k141_17_84 or k141_17_85 or k141_17_86 | -
Dihydropteroate synthase | 2 Amino 4 hydroxy 6 hydroxymethyl 7 8 dihydropteridine diphosphate + 4-Aminobenzoate -> Dihydropteroate + Diphosphate | cytosol | 2.5.1.15 | k141_17_85 | -